One subsystem of AGORA2 Streptococcus agalactiae CCUG 45061, a genome-scale metabolic model of Streptococcus agalactiae CCUG 45061, version 2.01: 477 reactions and 124 genes.

1. Demand for ATP, Cytosolic
   ATP + Water => ADP + proton + hydrogenphosphate  (cytosol)

2. DNA replication
   => DNA replication  (cytosol)
   Genes: (QOR44_RS03030 [WP_001106189.1] or gyrB [WP_000134196.1] or SAG0075_RS114870) and (WP_000734875.1 or WP_017646108.1 or SAG0075_RS116920) and SAG0075_RS114035 and (dnaA [WP_000138202.1] or SAG0075_RS121400) and (WP_001152975.1 or SAG0075_RS114725) and SAG0075_RS113730 and unknown gene and SAG0075_RS112655 and SAG0075_RS122010 and (SAG0075_RS118445 or WP_000246611.1) and SAG0075_RS122015 and (QOR44_RS07790 [WP_000351869.1] or SAG0075_RS119385) and (SAG0075_RS119915 or WP_000609374.1 or SAG0075_RS112930 or SAG0075_RS112925) and SAG0075_RS122080 and (SAG0075_RS118625 or SAG0075_RS114630) and SAG0075_RS114230 and SAG0075_RS119505 and SAG0075_RS121395 and (WP_000221690.1 or SAG0075_RS119380) and SAG0075_RS114330 and SAG0075_RS117155 and SAG0075_RS119280 and unknown gene

3. Protein biosynthesis
   => Protein biosynthesis  (cytosol)
   Genes: SAG0075_RS115645 and SAG0075_RS115205 and SAG0075_RS112320 and SAG0075_RS115905 and SAG0075_RS119910 and SAG0075_RS115945 and (SAG0075_RS115935 or SAG0075_RS120115) and SAG0075_RS116575 and SAG0075_RS115985 and SAG0075_RS119725 and SAG0075_RS115880 and SAG0075_RS115980 and SAG0075_RS121590 and SAG0075_RS115940 and SAG0075_RS114675 and SAG0075_RS116315 and SAG0075_RS112560 and SAG0075_RS115960 and SAG0075_RS115950 and SAG0075_RS115210 and SAG0075_RS121700 and SAG0075_RS117370 and SAG0075_RS112370 and SAG0075_RS114140 and SAG0075_RS115870 and SAG0075_RS114435 and SAG0075_RS120195 and SAG0075_RS121720 and SAG0075_RS115990 and SAG0075_RS114970 and SAG0075_RS120190 and SAG0075_RS116930 and SAG0075_RS115915 and SAG0075_RS121695 and SAG0075_RS115970 and SAG0075_RS116700 and SAG0075_RS116310 and SAG0075_RS115995 and SAG0075_RS112835 and SAG0075_RS111580 and SAG0075_RS119720 and SAG0075_RS116695 and SAG0075_RS112805 and SAG0075_RS121340 and unknown gene and SAG0075_RS119920 and SAG0075_RS116635 and SAG0075_RS115955 and SAG0075_RS113855 and SAG0075_RS121685 and SAG0075_RS121455 and SAG0075_RS121690 and SAG0075_RS113665 and unknown gene and SAG0075_RS119215 and SAG0075_RS117380 and SAG0075_RS111815 and SAG0075_RS114425 and SAG0075_RS115885 and SAG0075_RS115910 and SAG0075_RS116000 and SAG0075_RS115925 and SAG0075_RS116625 and SAG0075_RS115975 and SAG0075_RS115920 and SAG0075_RS115930 and SAG0075_RS119730 and (SAG0075_RS117150 or fmt [WP_000163893.1]) and SAG0075_RS112760 and SAG0075_RS111890 and SAG0075_RS116005 and SAG0075_RS115180 and SAG0075_RS115155 and SAG0075_RS115965 and SAG0075_RS117885 and SAG0075_RS121605 and SAG0075_RS120310

4. RNA transcription
   => RNA transcription  (cytosol)
   Genes: SAG0075_RS113710 and SAG0075_RS116545 and SAG0075_RS113725 and SAG0075_RS116480 and SAG0075_RS113705 and unknown genes and SAG0075_RS115530 and (SAG0075_RS115385 or WP_000754611.1) and SAG0075_RS115875 and SAG0075_RS114980 and SAG0075_RS114985 and (rpoD [WP_000818341.1] or SAG0075_RS116915)

Boundary reactions, cytosol, leaves the system: 5-deoxyribose; 5-Methylthio-D-ribose; Hydroquinone; Sodium; Biotin; 5-Deoxyadenosine; teichuronic acid (GlcA + GalNac, 45 repeating unit).

Boundary reactions, cytosol, both ways: 4,5-dihydroxy-2,3-pentanedione; Produced biomass; Peptidoglycan polymer (n-1 subunits); Sulfur.

Boundary reactions, extracellular space, both ways: 1-hydroxy S-ibuprofen; 1-hydroxy S-ibuprofen-glucuronide; 1-OH-midazolam-glucuronide; 1-OH-midazolam; meso-2,6-Diaminoheptanedioate; 2-hydroxy-atorvastatin-acid / ortho-hydroxy-atorvastatin acid; 2-hydroxy-atorvastatin-acyl-glucuronide; 2-hydroxy-atorvastatin-lactone / ortho-hydroxy-atorvastatin lactone; 2-hydroxy-atorvastatin-lactone-glucuronide; 2-hydroxy-S-ibuprofen; 2-hydroxy S-ibuprofen-glucuronide; 2-Hydroxycarbamazepine; 2-Hydroxy Carbamazepine Glucuronide; 2-Hydroxymetronidazole; 2-Hydroxymetronidazole Glucuronide; 3-hydroxy S-ibuprofen; 3-hydroxy S-ibuprofen-glucuronide; 3-methoxy-acetaminophen; 3-Hydroxycarbamazepine; 3-Hydroxy Carbamazepine Glucuronide; 3-Hydroxydesloratadine; 3-Hydroxydesloratadine Glucuronide; 3-Hydroxy N-Desethylamiodarone (3-Hydroxy_MDEA) (M8); 3-Hydroxy N-Desethylamiodarone Glucuronide (3-Hydroxy_MDEA_Glc) (M15); 3-Hydroxymorphinan; 3-Hydroxymorphinan O-Glucuronide; 4-Amino-5-hydroxymethyl-2-methylpyrimidine; 4-Dehydroxytempol; 4-Dehydroxytempol 1-O-Glucuronide; 4-OH-midazolam-glucuronide; 4-Hydroxydiclofenac; 4-Hydroxydiclofenac Glucuronide; 4-Hydroxybenzyl Ketoprofen; 4-Hydroxybenzyl Ketoprofen Glucuronide; 4-Hydroxy Levamisole (M1); 4-Hydroxy Levamisole Glucuronide; 4-Hydroxymethamphetamine; 4-Hydroxymethamphetamine Glucuronide; 4-Hydroxypropanolol; 4-Hydroxypropranolol Glucuronide; 4-Hydroxytriazolam; 4-Hydroxy Triazolam Glucuronide; 4-Hydroxyvoriconazole; 4-Hydroxyvoriconazole Glucuronide; 4-OH-midazolam; 5-Hydroxy-Sulfapyridine; 5-Hydroxy-Sulfapyridine-O-Glucuronide; 5-hydroxy-fluvastatin; 5-hydroxy-fluvastatin-glucuronide; 6-beta-OH-gliclazide; 6-beta-OH-gliclazide-glucuronide; 6-hydroxy-fluvastatin; 6-hydroxy-fluvastatin-glucuronide; 7-Aminoclonazepam; 7-beta-OH-gliclazide; 7-beta-OH-gliclazide-glucuronide; 7-hydroxy-Efavirenz; 7-hydroxy-Efavirenz Glucuronide; 8,14-Dihydroxyefavirenz; 8,14-Dihydroxyefavirenz Glucuronide; 8-hydroxy-Efavirenz; 8-hydroxy-Efavirenz Glucuronide; chenodeoxycholate; N-Hydroxylated Phenacetin; N-Hydroxylated Phenacetin Glucuronide; R-6-Hydroxywarfarin; R-6-Hydroxywarfarin Glucuronate; R-7-Hydroxywarfarin; R-7-Hydroxy Warfarin Glucuronate; R-8-Hydroxywarfarin; R-8-Hydroxywarfarin Glucuronate; S-4-Hydroxywarfarin; S-4-Hydroxywarfarin Glucuronate; S-6-Hydroxywarfarin; S-6-Hydroxywarfarin Glucuronate; Acetate; Acetyl 4-Aminobenzoylglycine; Acetyl 4-Aminobenzoylglycine Glucuronide; Acetaldehyde; N-acetyl-D-glucosamine; acetaminophen/ paracetamol; Acetaminophen Glucuronide; Acetaminophen glucuronide; N-acetylneuraminate; (R)-Acetoin; Adenine; Adenosylcobalamin; L-alanine; L-alanyl-L-aspartate; L-alanyl-L-glutamine; L-alanyl-L-glutamate; L-alanylglycine; L-alanyl-L-histidine; L-alanyl-L-leucine; L-alanyl-L-threonine; 4-Hydroxyalprazolam; 4-Hydroxyalprazolam Glucuronide; Alpha-Hydroxyalprazolam; Alpha-Hydroxyalprazolam Glucuronide; Desmethylalfentanil (AM14); Desmethylalfentanil Glucuronide (AM14 Glucuronide); AM1c (cyclosporine); AM1c-glucuronide (cyclosporine); N-(4-Hydroxyphenyl)Propanamide (AM5); N-(4-Hydroxyphenyl)Propanamide Glucuronide (AM5 Glucuronide); Desmethylnoralfentanil (AM6); Desmethylnoralfentanil Glucuronide (AM6 Glucuronide); Amiodarone; Carboxylamiodarone (M12); Carboxylamiodarone Glucuronide (M19); Amiodarone Glucuronide (M16); 4-Aminobenzoylglycine; 4-Aminobenzoylglycine Glucuronide; Oxidation Product Of M3 M6; Amantadine M6 Glucuronide; 7-Amino Nitrozepam; L-arabinose; Arbutin; L-arginine; Arsenobetaine; L-asparagine; L-aspartate; atorvastatin-acid; atorvastatin-acyl-glucuronide / G2; atorvastatin-ether-glucuronide -G1; atorvastatin-lactone; atorvastatin-lactone-ether-glucuronide / G3; (Bis-(P-Hydroxyphenyl)-Pyridyl-2-Methane; Bis-(P-Hydroxy-Phenyl)-Pyridyl-2-Methane Glucuronide; BILR 355; BILR M10; BILR M12; BILR M14; BILR M15; BILR M16; BILR M7; Bosentan; Bosentan Glucuronide; Biotin; benzoate; Benzoic Acid Glucuronide; calcium(2+); S-carboxy ibuprofen; S-carboxy ibuprofen glucuronide; Carbamazepine; Carbamazepine Glucuronide; Cadmium; CD6168; CD6168 Glucuronide; cellobiose.

Boundary reactions, extracellular space, both ways: L-cysteinylglycine; Chloramphenicol; Chloramphenicol 3-Glucuronide; Choline; Cholate; Choline sulfate; Citrate; Chloride; Celecoxib; Carboxycelecoxib; Carboxycelecoxib Glucuronide; Celecoxib Glucuronide; Clopidogrel Carboxylic Acid; Clopidogrel Acyl-Beta-D-Glucuronide; Carbon dioxide; Co2+; L-Carnitine; cerivastatin-M1; cerivastatin-M23; crotonobetaine; Cu2+; cerivastatin-M1-glucuronide; cerivastatin-M23-glucuronide; L-cysteine; Clonazepam; Deaminated Amiodarone (M5); Deaminated Amiodarone Glucuronide (M14); Diclofenac; Diclofenac Acyl Glucuronide; deoxycholic acid; Di-N-Desethylamiodarone (DDEA); Di-N-Desethylamiodarone Glucuronide Conjugate (DDEA_Glc); Desmethylastemizole; Desmethylastemozole Glucuronide; Gemcitabine; 2,2-Difluorodeoxyuridine; glycochenodeoxycholate; 1,4-Dihydroxy-2-naphthoate; Diacetyl; Digoxin; Digoxin 16-Glucuronide; Deleobuvir; Deleobuvir Glucuronide; 5-O-Desmethyl Donepezil; 6-O-Desmethyldonepezil; Donepezil Metabolite M11; Donepezil Metabolite M12; Donepezil Metabolite M13; Donepezil Metabolite M14; Donepezil Metabolite M9; Etravarine Dihydroxylated (M4, M5, M6); Etravarine Dihydroxylated Glucuronide; Dihydroxyvoriconazole; Dihydroxyvoriconazole Glucuronide; 2-deoxy-D-ribose; Dextrorphan; Dextrorphan O-Glucuronide; Efavirenz; Efavirenz Glucuronide; Eltrombopag; Eltrombopag Glucuronide (M2); Eltrombopag M3 (Glucuronide Conjugate); Eltrombopag M4 (Glucuronide Conjugate); Estradiol c; Estriol c; Estrone cytosol; Ethanol; Ezetimibe; Ezetimibe Glucuronide; Fe2+; Fe3+; Ferrichrome; Formate; D-Fructose; fluvastatin; fluvstatin-glucuronide; des-isopropyl-dihydro-fluvastatin-tetranor; des-isopropyl-dihydro-fluvastatin-tetranor-glucuronide; D-Galactose; galactitol; D-Glucosamine; gamma-butyrobetaine; glycocholate; glucuronide-conjugate of 3-methoxy-acetaminophen; D-glucose; D-glucuronate; L-glutamine; Galantamine; Galantamine Glucuronide; L-glutamate; Glycine; Glycyl-L-asparagine; Glycyl-L-aspartate; glycine betaine; Glycerol; Glycerol 3-phosphate; Gly-Cys; Glycyl-L-glutamine; Glycyl-L-glutamate; Glycylleucine; Glycyl-L-methionine; Glycylphenylalanine; Glycylproline; Glycyl-L-tyrosine; Gemfibrozil; Gemfibrozil 1-O-Beta-Glucuronide; Gemfibrozil M1 (4-Ring Hydroxylated Metabolite); Gemfibrozil M2 (Benzyl Alcohol Metabolite); Gemfibrozil M3 (Benzoic Acid Metabolite); M3 Glucuronide; M2 Glucuronide; M1 Glucuronide; glucuronide-thiomethyl-acetaminophen conjugate; proton; Water; Hydrogen sulfide; Hg2+; L-histidine; Hesperetin; Hesperetin 3,7-Diglucuronide; Hesperetin 3-O-Glucuronide (Aglycone Of Hesperidin); Hesperetin 3-O-Sulfate; Hesperetin 3-O-Glucuronide 7-Sulfate; Hesperetin 7-O-Glucuronide (Aglycone Of Hesperidin); Hesperetin 7-O-Sulfate; Hesperetin 7-O-Glucuronide 3-Sulfate; ibuprofen-S; ibuprofen acyl glucuronide; L-isoleucine; Indomethacin; Indomethacin Glucuronide; Indinavir; Indanyl Glucuronide M1; Isosorbide 5-Mononitrate; Isosorbide 5-Mononitrate 2-Beta-D-Glucuronide; potassium; Ketoprofen (2-(3-Benzoylphenyl)Propionic Acid); Ketoprofen Glucuronide; D-lactate; L-lactate; L-leucine; Losartan-E3174/ losartan-M6; Losartan; Losartan-N1-glucuronide; Losartan-M4 (glucuronide derivative); Losartan-N2-glucuronide / Losartan-M7; L-lysine; Maltose; Maltohexaose; maltotriose.

Boundary reactions, extracellular space, both ways: D-Mannose; Midazolam; Midazolam Glucuronide; Midazolam-Glucuronide; D-Methionine; L-methionine; L-methionyl-L-alanine; L-methionine-R-sulfoxide; L-Methionine Sulfoxide; magnesium; Misonidazole; Misonidazole Glucuronide; Mn2+; D-Mannitol; Menaquinone 7; Menaquinone 8; Morphine; Morphine 3-Glucuronide; Morphine 6-Glucuronide; Metronidazole; Metronidazole Beta-D-Glucuronide; Sodium; Nicotinate; Nitrosochloramphenicol; Ammonium; Nisoldipine (M5); Nisoldipine (M5) Glucuronide; Norverapamil; Norverapamil Glucuronide; Nitrazepam, Benzalin, Neozepam; O2; O-Desmethylepigalantamine; O-Desmethylepigalantamine Glucuronide; O-Desmethylgalantamine; O-Desmethylgalantamine Glucuronide; Etravarine Monohydroxylated (M1, M2, M3); Etravarine Monohydroxylated Glucuronide (M7); P-Hydroxyphenobarbital; Phenobarbital O-Glucuronide; Ornithine; Lead; L-phenylalanine; Protoheme; p-hydroxyphenylpropionic acid; 3-(3-Hydroxyphenyl)Propionate Glucuronide; Phenacetin Glucuronide; hydrogenphosphate; (R)-Pantothenate; L-proline; Probenecid; Probenecid Acyl Beta-D-Glucuronide; Prontosil; Prontosil Glucuronide; Propranolol; Propranolol Glucuronide; Paroxetine Mi; Paroxetine Mii; Paroxetine Mii Glucuronide; Paroxetine Mi Glucuronide; Putrescine; pitavastatin; pitavastatin-glucuronide; pullulan (n=1200 repeat units, alpha-1,4 and alph-1,6 bounds); pravastatin; pravastatin glucuronide; Ubiquinone-8; R406; Lactam N-Glucuronide Of R406; R529; Glucuronide R529; Regorafenib; Repaglinide; Repaglinide Acyl-Beta-D-Glucuronide; D-ribose; Riboflavin; SKF 104557 (N-Despropyl Ropinirole); SKF 104557 Carbamyl Glucuronide; SKF 96990; SKF 96990 Glucuronide; Hydroxy Ropinirole; SKF 89124 Glucuronide; rosuvastatin; rosuvastatin-glucuronide; Salicin; Sb-611855 (Intermediate Of M3); Sb_Y (Intermediate Of M4); D-glucitol; SCH 488128; SCH 57871; SCH 57871 Glucuronide; L-serine; Nw 1689 (N-Dealkylated Safinamide); Nw 1689 Acyl Glucuronide; Sulfathiazole; Sulfathiazole Glucuronide; simvastatin-acyl-glucuronide; 2-Sulfamoylacetylphenol; 2-Sulfamoylacetylphenol Glucuronide; simvastatin dihydroxy acid form; SN-38; SN38 glucuronide; sulfate; Spermidine; Sulfinpyrazone; Sulfinpyrazone Glucuronide; Sulfinpyrazone Sulfone; Sulfinpyrazone Sulfone Glucuronide; Sitagliptin; Sitagliptin M3 (Ether Glucuronide Conjugate Of A Hydroxylated Derivative); Sitagliptin M4 (N-Carbomyl Glucuronide Conjugate); Succinate; Sucrose; N-(2-Methyl-3-Chlorophenyl)-Anthranilic Acid; Taurine; taurocholate; taurochenodeoxycholate; Taurodeoxycholic acid; Troglitazone; Troglitazone Glucuronide; Thiamin; L-threonine; thiomethyl-sulphoxide-conjugate-acetaminophen; Tolfenamic Acid; Tolfenamic Acid 1A; Tolfenamic Acid 1B; Tolfenamic Acid 1X; Tolfenamic Acid 2; Tolfenamic Acid 2A; Tolfenamic Acid 3; Tolfenamic Acid 4; N-(2-Hydroxymethyl-3-Chlorophenyl)-Anthranilic Acid; N-(2-Hydroxymethyl-3-Chloro-4-Hydroxyphenyl)-Anthranilic Acid; N-(2-Formyl-3-Chlorophenyl) Anthranilic Acid; N-(2-Methyl-3- Chloro-4-Hydroxyphenyl)-Anthranilic Acid; Tolfenamic Acid M4A; N-(2-Methyl-3-Chloro-5-Hydroxyphenyl)-Anthranilic Acid; Tolfenamic Acid M5A; Tolfenamic Acid M5B; N-(2-Carboxy-3-Chlorophenyl)-Anthranilic Acid; N-(2-Methyl-3-Chloro-4-Metoxyphenyl)-Anthranilic Acid; Telmisartan; Telmisartan Glucuronide; thiomethyl-conjugate-acetaminophen; Tolcapone; Tolcapone N-Acetyl Amino Metabolite; Tolcapone N-Acetyl Amino Glucuronide; Tolcapone Amine Derivative; Tolcapone Amine Glucuronide; Tolcapone 3-Beta-D-Glucuronide; Tempol 1-O-Glucuronide And 4-O-Glucoside.

Boundary reactions, extracellular space, both ways: Tempol 4-O-Glucoside; Tempol 4-O-Glucuronide; Tempol Hydroxylamine; Trehalose; L-tryptophan; thiomethyl-sulphoxide-acetaminophen-glucuronide; L-tyrosine; uracil; Urea; L-valine; Xanthine; Zinc.

Genes: QOR44_RS03030, gyrB, SAG0075_RS114870, WP_000734875.1, WP_017646108.1, SAG0075_RS116920, SAG0075_RS114035, dnaA, SAG0075_RS121400, WP_001152975.1, SAG0075_RS114725, SAG0075_RS113730, SAG0075_RS112655, SAG0075_RS122010, SAG0075_RS118445, WP_000246611.1, SAG0075_RS122015, QOR44_RS07790, SAG0075_RS119385, SAG0075_RS119915, WP_000609374.1, SAG0075_RS112930, SAG0075_RS112925, SAG0075_RS122080, SAG0075_RS118625, SAG0075_RS114630, SAG0075_RS114230, SAG0075_RS119505, SAG0075_RS121395, WP_000221690.1, SAG0075_RS119380, SAG0075_RS114330, SAG0075_RS117155, SAG0075_RS119280, SAG0075_RS115645, SAG0075_RS115205, SAG0075_RS112320, SAG0075_RS115905, SAG0075_RS119910, SAG0075_RS115945, SAG0075_RS115935, SAG0075_RS120115, SAG0075_RS116575, SAG0075_RS115985, SAG0075_RS119725, SAG0075_RS115880, SAG0075_RS115980, SAG0075_RS121590, SAG0075_RS115940, SAG0075_RS114675, SAG0075_RS116315, SAG0075_RS112560, SAG0075_RS115960, SAG0075_RS115950, SAG0075_RS115210, SAG0075_RS121700, SAG0075_RS117370, SAG0075_RS112370, SAG0075_RS114140, SAG0075_RS115870, SAG0075_RS114435, SAG0075_RS120195, SAG0075_RS121720, SAG0075_RS115990, SAG0075_RS114970, SAG0075_RS120190, SAG0075_RS116930, SAG0075_RS115915, SAG0075_RS121695, SAG0075_RS115970, SAG0075_RS116700, SAG0075_RS116310, SAG0075_RS115995, SAG0075_RS112835, SAG0075_RS111580, SAG0075_RS119720, SAG0075_RS116695, SAG0075_RS112805, SAG0075_RS121340, SAG0075_RS119920, SAG0075_RS116635, SAG0075_RS115955, SAG0075_RS113855, SAG0075_RS121685, SAG0075_RS121455, SAG0075_RS121690, SAG0075_RS113665, SAG0075_RS119215, SAG0075_RS117380, SAG0075_RS111815, SAG0075_RS114425, SAG0075_RS115885, SAG0075_RS115910, SAG0075_RS116000, SAG0075_RS115925, SAG0075_RS116625, SAG0075_RS115975, SAG0075_RS115920, SAG0075_RS115930, SAG0075_RS119730, SAG0075_RS117150, fmt, SAG0075_RS112760, SAG0075_RS111890, SAG0075_RS116005, SAG0075_RS115180, SAG0075_RS115155, SAG0075_RS115965, SAG0075_RS117885, SAG0075_RS121605, SAG0075_RS120310, SAG0075_RS113710, SAG0075_RS116545, SAG0075_RS113725, SAG0075_RS116480, SAG0075_RS113705, SAG0075_RS115530, SAG0075_RS115385, WP_000754611.1, SAG0075_RS115875, SAG0075_RS114980, SAG0075_RS114985, rpoD, SAG0075_RS116915

Subsystem: Exchange/demand reaction